L-arginine biosynthesis II (acetyl cycle) in Coprococcus eutactus ATCC 27759
Subsystem of Generated by homology with MetaCyc database (JunGeng/Microbiota-D3), a genome-scale metabolic model of Coprococcus eutactus ATCC 27759. It holds 5 reactions and 6 genes.

reaction | equation | compartment | EC | gene rule | PMID
acetylornithine aminotransferase;acetylornithine transaminase;N-acetylornithine aminotransferase | 2-oxoglutarate + N-acetyl-L-ornithine <=> N-acetyl-L-glutamate 5-semialdehyde + L-glutamate | system | 2.6.1.11 | NQ536_RS04615 | -
carbamoyl phosphate synthase;carbamoyl-phosphate synthetase;carbamoyl phosphate synthetase;glutamine-dependent carbamoyl-phosphate synthase;carbamoyl-phosphate synthase (glutamine-hydrolysing) | 2 ATP + L-glutamine + hydrogencarbonate + H2O => 2 ADP + carbamoyl phosphate + L-glutamate + 2 H+ + phosphate | system | 6.3.5.5 | carB or NQ536_RS07160 or carB | -
L-ornithine carbamoyltransferase;ornithine carbamoyltransferase, catabolic | carbamoyl phosphate + L-ornithine <=> L-citrulline + H+ + phosphate | system | 2.1.3.3 | NQ536_RS13035 | -
arginosuccinate synthetase;argininosuccinate synthase | ATP + L-aspartate + L-citrulline => AMP + L-arginino-succinate + diphosphate + H+ | system | 6.3.4.5 | NQ536_RS04265 | -
argininosuccinate lyase;argininosuccinase | L-arginino-succinate <=> L-arginine + fumarate | system | 4.3.2.1 | argH | -

Genes: NQ536_RS04265, argH, NQ536_RS04615, carB, NQ536_RS07160, NQ536_RS13035